One subsystem of EciJR904TKs_sbml2_fluxbounds-fixed-v1 (JBEI/limitfluxtocore), a genome-scale metabolic model of Escherichia coli str. K-12 substr. MG1655: 7 reactions and 8 genes.
The model file names no subsystems; reactions are grouped by the subsystem or pathway that their identifiers have in BiGG, VMH, KEGG or MetaCyc, so a group may be only a fragment of its pathway.

1. Isocitrate lyase, EC 4.1.3.1
   Isocitrate => Succinate + Glyoxylate  (cytosol)
   Genes: aceA

2. malate synthase, EC 2.3.3.9
   Acetyl CoA + Glyoxylate + H2O => CoA + H + L Malate  (cytosol)
   Genes: aceB or glcB

3. malic enzyme NAD, EC 1.1.1.38, 1.1.1.39
   NAD+ + L Malate => Pyruvate + Nicotinamide adenine dinucleotide reduced + CO2  (cytosol)
   Genes: maeA

4. malic enzyme NADP, EC 1.1.1.40
   NADP+ + L Malate => Pyruvate + CO2 + Nicotinamide adenine dinucleotide phosphate reduced  (cytosol)
   Genes: maeB

5. inorganic diphosphatase, EC 3.6.1.1
   H2O + Diphosphate => 2 Phosphate + H  (cytosol)
   Genes: ppa

6. phosphoenolpyruvate carboxylase, EC 4.1.1.31
   H2O + Phosphoenolpyruvate + CO2 => Phosphate + H + Oxaloacetate  (cytosol)
   Genes: ppc

7. phosphoenolpyruvate carboxykinase, EC 4.1.1.49
   ATP + Oxaloacetate => Phosphoenolpyruvate + ADP + CO2  (cytosol)
   Genes: pck

Subsystem: Anaplerotic Reactions